One subsystem of EMBL GEMs Aliivibrio salmonicida LFI1238, a genome-scale metabolic model of Aliivibrio salmonicida LFI1238: 120 reactions and 70 genes.
The model file names no subsystems; reactions are grouped by the subsystem or pathway that their identifiers have in BiGG, VMH, KEGG or MetaCyc, so a group may be only a fragment of its pathway.

1. 2',3'-cyclic-nucleotide phosphodiesterase (UMP) (periplasm), EC 3.1.4.16
   2',3'-Cyclic UMP + H2O -> 3'-UMP + H+  (periplasm)
   Genes: WP_044583172.1

2. 3'-nucleotidase (UMP) (periplasm), EC 3.1.3.6
   3'-UMP + H2O -> Phosphate + Uridine  (periplasm)
   Genes: WP_044583172.1

3. 2',3'-cyclic-nucleotide phosphodiesterase (CMP) (periplasm), EC 3.1.4.16
   2',3'-Cyclic CMP + H2O -> 3'-cmp + H+  (periplasm)
   Genes: WP_044583172.1

4. 3'-nucleotidase (CMP) (periplasm), EC 3.1.3.6
   3'-cmp + H2O -> Cytidine + Phosphate  (periplasm)
   Genes: WP_044583172.1

5. 2',3'-cyclic-nucleotide phosphodiesterase (AMP) (periplasm), EC 3.1.4.16
   2',3'-Cyclic AMP + H2O -> 3'-AMP + H+  (periplasm)
   Genes: WP_044583172.1

6. 3'-nucleotidase (AMP) (periplasm), EC 3.1.3.6
   3'-AMP + H2O -> Adenosine + Phosphate  (periplasm)
   Genes: WP_044583172.1

7. 2',3'-cyclic-nucleotide phosphodiesterase (GMP) (periplasm), EC 3.1.4.16
   2',3'-Cyclic GMP + H2O -> 3'-GMP + H+  (periplasm)
   Genes: WP_044583172.1

8. 3'-nucleotidase (GMP) (periplasm), EC 3.1.3.6
   3'-GMP + H2O -> Guanosine + Phosphate  (periplasm)
   Genes: WP_044583172.1

9. Adenylate kinase, EC 2.7.4.3
   AMP + ATP <-> 2 ADP  (cytosol)
   Genes: WP_012549604.1

10. Adentylate kinase (GTP), EC 2.7.4.4
   AMP + GTP <-> ADP + GDP  (cytosol)
   Genes: WP_012549604.1

11. Adenylate cyclase, EC 4.6.1.1
   ATP -> CAMP + Diphosphate  (cytosol)
   Genes: WP_012548933.1 or WP_012549093.1 or WP_012551625.1

12. 3',5'-cyclic-nucleotide phosphodiesterase, EC 3.1.4.53
   CAMP + H2O -> AMP + H+  (cytosol)
   Genes: WP_012550250.1 or WP_012551654.1 or WP_012551680.1

13. Ap4A synthetase, EC 2.7.7
   2 ATP + H+ -> P1,P4-Bis(5'-adenosyl) tetraphosphate + Diphosphate  (cytosol)
   Genes: WP_012549374.1

14. Ap4A hydrolase, EC 3.6.1.41
   P1,P4-Bis(5'-adenosyl) tetraphosphate + H2O -> 2 ADP + 2 H+  (cytosol)
   Genes: WP_012549194.1

15. ATP amine hydrolysis (spontaneous), EC 3.5.4.18
   ATP + H+ + H2O -> ITP + Ammonium  (cytosol)
   Genes: none (spontaneous)

16. Adentylate kinase (ITP)
   AMP + ITP <-> ADP + IDP  (cytosol)
   Genes: WP_012549604.1

17. Nucleoside-triphosphatase (ITP), EC 3.6.1.5
   H2O + ITP -> H+ + IDP + Phosphate  (cytosol)
   Genes: WP_012551220.1 or WP_085941788.1

18. Nucleoside triphosphate pyrophosphorylase (itp), EC 3.6.1.8
   H2O + ITP -> H+ + IMP + Diphosphate  (cytosol)
   Genes: WP_012549347.1

19. 5'-nucleotidase (IMP), EC 3.1.3.5
   H2O + IMP -> Inosine + Phosphate  (cytosol)
   Genes: WP_012550981.1 or WP_085941790.1

20. Insosine kinase, EC 2.7.1.73
   ATP + Inosine -> ADP + H+ + IMP  (cytosol)
   Genes: WP_012550422.1

21. Purine-nucleoside phosphorylase (Inosine), EC 2.4.2.15
   Inosine + Phosphate <-> Hypoxanthine + Alpha-D-Ribose 1-phosphate  (cytosol)
   Genes: WP_012551795.1

22. Hypoxanthine phosphoribosyltransferase (Hypoxanthine), EC 2.4.2.8
   Hypoxanthine + 5-Phospho-alpha-D-ribose 1-diphosphate -> IMP + Diphosphate  (cytosol)
   Genes: WP_012549739.1 or WP_012551078.1

23. Purine-nucleoside phosphorylase (Deoxyinosine), EC 2.4.2.4
   Deoxyinosine + Phosphate <-> 2-Deoxy-D-ribose 1-phosphate + Hypoxanthine  (cytosol)
   Genes: WP_012551795.1

24. Deoxyuridine phosphorylase, EC 2.4.2.4
   Deoxyuridine + Phosphate <-> 2-Deoxy-D-ribose 1-phosphate + Uracil  (cytosol)
   Genes: WP_012549428.1 or WP_012551795.1

25. Purine-nucleoside phosphorylase (Deoxyadenosine), EC 2.4.2.1
   Deoxyadenosine + Phosphate <-> 2-Deoxy-D-ribose 1-phosphate + Adenine  (cytosol)
   Genes: WP_012551795.1

26. Purine-nucleoside phosphorylase (Deoxyguanosine), EC 2.4.2.4
   Deoxyguanosine + Phosphate <-> 2-Deoxy-D-ribose 1-phosphate + Guanine  (cytosol)
   Genes: WP_012551795.1

27. Thymidine phosphorylase, EC 2.4.2.4
   Phosphate + Thymidine <-> 2-Deoxy-D-ribose 1-phosphate + Thymine  (cytosol)
   Genes: WP_012549428.1

28. Guanine phosphoribosyltransferase, EC 2.4.2.8
   Guanine + 5-Phospho-alpha-D-ribose 1-diphosphate -> GMP + Diphosphate  (cytosol)
   Genes: WP_012549739.1 or WP_012551078.1

29. Guanylate kinase (GMP:ATP), EC 2.7.4.8
   ATP + GMP <-> ADP + GDP  (cytosol)
   Genes: WP_012549085.1

30. 5'-nucleotidase (GMP), EC 3.1.3.5
   GMP + H2O -> Guanosine + Phosphate  (cytosol)
   Genes: WP_012550981.1 or WP_012551790.1 or WP_085941790.1

31. Guanosine kinase, EC 2.7.1.73
   ATP + Guanosine -> ADP + GMP + H+  (cytosol)
   Genes: WP_012550422.1

32. Purine-nucleoside phosphorylase (Guanosine), EC 2.4.2.15
   Guanosine + Phosphate <-> Guanine + Alpha-D-Ribose 1-phosphate  (cytosol)
   Genes: WP_012551795.1

33. Purine-nucleoside phosphorylase (Adenosine), EC 2.4.2.1
   Adenosine + Phosphate <-> Adenine + Alpha-D-Ribose 1-phosphate  (cytosol)
   Genes: WP_012551795.1

34. Adenine phosphoribosyltransferase, EC 2.4.2.8
   Adenine + 5-Phospho-alpha-D-ribose 1-diphosphate -> AMP + Diphosphate  (cytosol)
   Genes: WP_012549839.1

35. Purine-nucleoside phosphorylase (Xanthosine), EC 2.4.2.1
   Phosphate + Xanthosine <-> Alpha-D-Ribose 1-phosphate + Xanthine  (cytosol)
   Genes: WP_012551795.1

36. Pyrimidine-nucleoside phosphorylase (uracil), EC 2.4.2.3
   Phosphate + Uridine <-> Alpha-D-Ribose 1-phosphate + Uracil  (cytosol)
   Genes: WP_012550410.1

37. Uracil phosphoribosyltransferase, EC 2.4.2.9
   5-Phospho-alpha-D-ribose 1-diphosphate + Uracil -> Diphosphate + UMP  (cytosol)
   Genes: WP_012550882.1

38. 5'-nucleotidase (UMP), EC 3.1.3.5
   H2O + UMP -> Phosphate + Uridine  (cytosol)
   Genes: WP_012550981.1 or WP_012551790.1 or WP_044583589.1 or WP_085941790.1

39. Uridine kinase (GTP:Uridine), EC 2.7.1.48
   GTP + Uridine -> GDP + H+ + UMP  (cytosol)
   Genes: WP_012550742.1

40. UMP kinase, EC 2.7.4.4
   ATP + UMP <-> ADP + UDP  (cytosol)
   Genes: WP_012550734.1 or WP_012550913.1

41. Xanthine phosphoribosyltransferase, EC 2.4.2.8
   5-Phospho-alpha-D-ribose 1-diphosphate + Xanthine -> Diphosphate + Xanthosine 5'-phosphate  (cytosol)
   Genes: WP_012549739.1

42. 5'-nucleotidase (XMP), EC 3.1.3.5
   H2O + Xanthosine 5'-phosphate -> Phosphate + Xanthosine  (cytosol)
   Genes: WP_012550981.1 or WP_012551790.1 or WP_085941790.1

43. Cytosine deaminase, EC 3.5.4.1
   Cytosine + H+ + H2O -> Ammonium + Uracil  (cytosol)
   Genes: WP_012549436.1

44. Cytidylate kinase (CMP), EC 2.7.4.25
   ATP + CMP <-> ADP + CDP  (cytosol)
   Genes: WP_012550734.1

45. Nucleoside-diphosphate kinase (ATP:CDP), EC 2.7.4.6
   ATP + CDP <-> ADP + CTP  (cytosol)
   Genes: WP_012549530.1 or WP_012549604.1

46. Nucleoside-triphosphatase (CTP), EC 3.6.1.5
   CTP + H2O -> CDP + H+ + Phosphate  (cytosol)
   Genes: WP_012551220.1

47. Ribonucleoside-diphosphate reductase (CDP), EC 1.17.4.1
   CDP + Reduced thioredoxin -> DCDP + H2O + Oxidized thioredoxin  (cytosol)
   Genes: WP_012549034.1 or WP_012549990.1 or WP_012550420.1 or (WP_012550363.1 and WP_012550364.1) or (WP_012549034.1 and WP_012550363.1 and WP_012550364.1) or (WP_012550363.1 and WP_012550364.1 and WP_012550420.1)

48. Cytidylate kinase (dCMP), EC 2.7.4.25
   ATP + DCMP <-> ADP + DCDP  (cytosol)
   Genes: WP_012550734.1

49. Nucleoside-diphosphate kinase (ATP:dCDP), EC 2.7.4.6
   ATP + DCDP <-> ADP + DCTP  (cytosol)
   Genes: WP_012549530.1 or WP_012549604.1

50. DCTP deaminase, EC 3.5.4.13
   DCTP + H+ + H2O -> DUTP + Ammonium  (cytosol)
   Genes: WP_012552207.1

51. Nucleoside-diphosphate kinase (ATP:dUDP), EC 2.7.4.6
   ATP + DUDP <-> ADP + DUTP  (cytosol)
   Genes: WP_012549530.1 or WP_012549604.1

52. Nucleoside triphosphate pyrophosphorylase (dctp), EC 3.6.1.65
   DCTP + H2O -> DCMP + H+ + Diphosphate  (cytosol)
   Genes: WP_012550241.1 or WP_012550988.1

53. 5'-nucleotidase (dCMP), EC 3.1.3.89
   DCMP + H2O -> Deoxycytidine + Phosphate  (cytosol)
   Genes: WP_012550981.1 or WP_012551790.1 or WP_085941790.1

54. Deoxycytidine deaminase, EC 3.5.4.5
   Deoxycytidine + H+ + H2O -> Deoxyuridine + Ammonium  (cytosol)
   Genes: WP_012550303.1

55. Deoxyuridine kinase (ATP:Deoxyuridine), EC 2.7.1.21
   ATP + Deoxyuridine -> ADP + DUMP + H+  (cytosol)
   Genes: WP_012550508.1

56. 5'-nucleotidase (dUMP), EC 3.1.3.89
   DUMP + H2O -> Deoxyuridine + Phosphate  (cytosol)
   Genes: WP_012550981.1 or WP_012551790.1 or WP_044583589.1 or WP_085941790.1

57. Thymidylate synthase, EC 2.1.1.45
   DUMP + 5,10-Methylenetetrahydrofolate -> 7,8-Dihydrofolate + DTMP  (cytosol)
   Genes: WP_044583384.1

58. DTMP kinase, EC 2.7.4.9
   ATP + DTMP <-> ADP + DTDP  (cytosol)
   Genes: WP_012550759.1

59. Nucleoside-diphosphate kinase (ATP:dTDP), EC 2.7.4.6
   ATP + DTDP <-> ADP + DTTP  (cytosol)
   Genes: WP_012549530.1 or WP_012549604.1

60. Nucleoside triphosphate pyrophosphorylase (dttp), EC 3.6.1.19
   DTTP + H2O -> DTMP + H+ + Diphosphate  (cytosol)
   Genes: WP_012550988.1

61. 5'-nucleotidase (dTMP), EC 3.1.3.89
   DTMP + H2O -> Phosphate + Thymidine  (cytosol)
   Genes: WP_012550981.1 or WP_012551790.1 or WP_044583589.1 or WP_085941790.1

62. Thymidine kinase (ATP:thymidine), EC 2.7.1.21
   ATP + Thymidine -> ADP + DTMP + H+  (cytosol)
   Genes: WP_012550508.1

63. Uridylate kinase (dUMP), EC 2.7.4.9
   ATP + DUMP <-> ADP + DUDP  (cytosol)
   Genes: WP_012550913.1

64. Nucleoside triphosphate pyrophosphorylase (ctp), EC 3.6.1.8
   CTP + H2O -> CMP + H+ + Diphosphate  (cytosol)
   Genes: WP_012550241.1 or WP_012550988.1

65. Ribonucleoside triphosphate reductase  CTP, EC 1.17.4.2
   CTP + Reduced thioredoxin -> DCTP + H2O + Oxidized thioredoxin  (cytosol)
   Genes: WP_012552079.1

66. Ribonucleoside-triphosphate reductase (CTP) (flavodoxin)
   CTP + Flavodoxin (reduced) - obsolete -> DCTP + H2O + Flavodoxin (oxidized) - obsolete  (cytosol)
   Genes: (WP_012549370.1 and WP_012552079.1) or (WP_012549622.1 and WP_012552079.1) or (WP_012549370.1 and WP_012550717.1 and WP_012552078.1 and WP_012552079.1) or (WP_012549622.1 and WP_012550717.1 and WP_012552078.1 and WP_012552079.1)

67. Ribonucleoside-triphosphate reductase (CTP) (flavodoxin)
   CTP + 2 Flavodoxin reduced + 2 H+ -> DCTP + 2 Flavodoxin semi oxidized + H2O  (cytosol)
   Genes: (WP_012549370.1 and WP_012552079.1) or (WP_012549622.1 and WP_012552079.1) or (WP_012549370.1 and WP_012550717.1 and WP_012552078.1 and WP_012552079.1) or (WP_012549622.1 and WP_012550717.1 and WP_012552078.1 and WP_012552079.1)

68. Diguanylate cyclase
   2 GTP -> 2 Diphosphate + Cyclic diguanosine monophosphate  (cytosol)
   Genes: WP_012549414.1 or WP_012549991.1 or WP_012550403.1 or WP_012550679.1 or WP_012550694.1 or WP_012550844.1 or WP_012551097.1 or WP_012551479.1 or WP_012551553.1 or WP_012551769.1 or WP_012552154.1 or WP_012552183.1 or WP_012552204.1 or WP_012552280.1 or WP_044583293.1 or WP_083799299.1 or WP_085941896.1

69. GTP amine hydrolysis (spontaneous)
   GTP + H+ + H2O -> Ammonium + XTP  (cytosol)
   Genes: none (spontaneous)

70. Nucleoside triphosphate pyrophosphorylase (xtp), EC 3.6.1.66
   H2O + XTP -> H+ + Diphosphate + Xanthosine 5'-phosphate  (cytosol)
   Genes: WP_012549347.1

71. Linear diguanylate phosphodiesterase
   H2O + 5-Phosphoguanylyl(3->5)guanosine -> 2 GMP + H+  (cytosol)

72. Nucleoside-diphosphate kinase (ATP:GDP), EC 2.7.4.6
   ATP + GDP <-> ADP + GTP  (cytosol)
   Genes: WP_012549530.1 or WP_012549604.1

73. Nucleoside-diphosphate kinase (ATP:UDP), EC 2.7.4.6
   ATP + UDP <-> ADP + UTP  (cytosol)
   Genes: WP_012549530.1 or WP_012549604.1

74. Nucleoside triphosphate pyrophosphorylase (utp), EC 3.6.1.8
   H2O + UTP -> H+ + Diphosphate + UMP  (cytosol)
   Genes: WP_012550988.1

75. Ribonucleoside triphosphate reductase  UTP, EC 1.17.4.2
   Reduced thioredoxin + UTP -> DUTP + H2O + Oxidized thioredoxin  (cytosol)
   Genes: WP_012552079.1

76. Ribonucleoside-triphosphate reductase (UTP) (flavodoxin)
   UTP + Flavodoxin (reduced) - obsolete -> DUTP + H2O + Flavodoxin (oxidized) - obsolete  (cytosol)
   Genes: (WP_012549370.1 and WP_012552079.1) or (WP_012549622.1 and WP_012552079.1) or (WP_012549370.1 and WP_012550717.1 and WP_012552078.1 and WP_012552079.1) or (WP_012549622.1 and WP_012550717.1 and WP_012552078.1 and WP_012552079.1)

77. Ribonucleoside-triphosphate reductase (UTP) (flavodoxin)
   2 Flavodoxin reduced + 2 H+ + UTP -> DUTP + 2 Flavodoxin semi oxidized + H2O  (cytosol)
   Genes: (WP_012549370.1 and WP_012552079.1) or (WP_012549622.1 and WP_012552079.1) or (WP_012549370.1 and WP_012550717.1 and WP_012552078.1 and WP_012552079.1) or (WP_012549622.1 and WP_012550717.1 and WP_012552078.1 and WP_012552079.1)

78. Nicotinate-nucleotide adenylyltransferase, EC 2.7.7.18
   ATP + H+ + Nicotinate D-ribonucleotide <-> Deamino-NAD+ + Diphosphate  (cytosol)
   Genes: WP_012551930.1

79. 5'-nucleotidase (XMP), EC 3.1.3.5
   H2O + Xanthosine 5'-phosphate -> Phosphate + Xanthosine  (periplasm)
   Genes: WP_085941790.1

80. 5'-nucleotidase (IMP), EC 3.1.3.5
   H2O + IMP -> Inosine + Phosphate  (periplasm)
   Genes: WP_085941790.1

81. 5'-nucleotidase (dIMP) (periplasm)
   DIMP + H2O -> Deoxyinosine + Phosphate  (periplasm)
   Genes: WP_085941790.1

82. 5'-nucleotidase (dUMP), EC 3.1.3.89
   DUMP + H2O -> Deoxyuridine + Phosphate  (periplasm)
   Genes: WP_085941790.1

83. 5'-nucleotidase (UMP), EC 3.1.3.5
   H2O + UMP -> Phosphate + Uridine  (periplasm)
   Genes: WP_085941790.1

84. 5'-nucleotidase (dCMP), EC 3.1.3.89
   DCMP + H2O -> Deoxycytidine + Phosphate  (periplasm)
   Genes: WP_085941790.1

85. 5'-nucleotidase (CMP), EC 3.1.3.91
   CMP + H2O -> Cytidine + Phosphate  (cytosol)
   Genes: WP_012550981.1 or WP_012551790.1 or WP_085941790.1

86. Cytidine deaminase, EC 3.5.4.5
   Cytidine + H+ + H2O -> Ammonium + Uridine  (cytosol)
   Genes: WP_012550303.1

87. Cytidine kinase (GTP), EC 2.7.1.48
   Cytidine + GTP -> CMP + GDP + H+  (cytosol)
   Genes: WP_012550742.1

88. 5'-nucleotidase (CMP), EC 3.1.3.91
   CMP + H2O -> Cytidine + Phosphate  (periplasm)
   Genes: WP_085941790.1

89. 5'-nucleotidase (dTMP), EC 3.1.3.89
   DTMP + H2O -> Phosphate + Thymidine  (periplasm)
   Genes: WP_085941790.1

90. 5'-nucleotidase (dAMP), EC 3.1.3.89
   DAMP + H2O -> Deoxyadenosine + Phosphate  (periplasm)
   Genes: WP_085941790.1

91. 5'-nucleotidase (AMP), EC 3.1.3.5
   AMP + H2O -> Adenosine + Phosphate  (cytosol)
   Genes: WP_012550981.1 or WP_012551790.1 or WP_085941790.1

92. Adenosine kinase, EC 2.7.1.74
   Adenosine + ATP -> ADP + AMP + H+  (cytosol)
   Genes: WP_012549604.1

93. 5'-nucleotidase (AMP), EC 3.1.3.5
   AMP + H2O -> Adenosine + Phosphate  (periplasm)
   Genes: WP_085941790.1

94. 5'-nucleotidase (dGMP), EC 3.1.3.89
   DGMP + H2O -> Deoxyguanosine + Phosphate  (periplasm)
   Genes: WP_085941790.1

95. 5'-nucleotidase (GMP), EC 3.1.3.5
   GMP + H2O -> Guanosine + Phosphate  (periplasm)
   Genes: WP_085941790.1

96. Nucleoside-triphosphatase (GTP), EC 3.6.5.6
   GTP + H2O -> GDP + H+ + Phosphate  (cytosol)
   Genes: WP_012551220.1

97. Nucleoside triphosphate pyrophosphorylase (gtp), EC 3.6.1.8
   GTP + H2O -> GMP + H+ + Diphosphate  (cytosol)
   Genes: WP_012550988.1 or WP_012551091.1

98. Nucleoside triphosphate pyrophosphorylase (atp), EC 3.6.1.8
   ATP + H2O -> AMP + H+ + Diphosphate  (cytosol)
   Genes: WP_012550988.1

99. Nucleoside triphosphate tripolyhydrolase
   GTP + H2O -> Guanosine + Inorganic triphosphate  (cytosol)
   Genes: WP_012549845.1

100. Ribonucleoside-diphosphate reductase (ADP), EC 1.17.4.1
   ADP + Reduced thioredoxin -> DADP + H2O + Oxidized thioredoxin  (cytosol)
   Genes: WP_012549034.1 or WP_012549990.1 or WP_012550420.1 or (WP_012550363.1 and WP_012550364.1) or (WP_012549034.1 and WP_012550363.1 and WP_012550364.1) or (WP_012550363.1 and WP_012550364.1 and WP_012550420.1)

101. Deoxyadenylate kinase, EC 2.7.4.3
   ATP + DAMP <-> ADP + DADP  (cytosol)
   Genes: WP_012549604.1 or WP_012551141.1

102. Nucleoside-diphosphate kinase (ATP:dADP), EC 2.7.4.6
   ATP + DADP <-> ADP + DATP  (cytosol)
   Genes: WP_012549530.1 or WP_012549604.1

103. DATP amine hydrolysis (spontaneous)
   DATP + H+ + H2O -> DITP + Ammonium  (cytosol)
   Genes: none (spontaneous)

104. Nucleoside triphosphate pyrophosphorylase (ditp), EC 3.6.1.66
   DITP + H2O -> DIMP + H+ + Diphosphate  (cytosol)
   Genes: WP_012549347.1

105. 5'-nucleotidase (dIMP)
   DIMP + H2O -> Deoxyinosine + Phosphate  (cytosol)
   Genes: WP_012550981.1

106. Nucleoside triphosphate pyrophosphorylase (datp), EC 3.6.1.19
   DATP + H2O -> DAMP + H+ + Diphosphate  (cytosol)
   Genes: WP_012550137.1 or WP_012550988.1

107. 5'-nucleotidase (dAMP), EC 3.1.3.89
   DAMP + H2O -> Deoxyadenosine + Phosphate  (cytosol)
   Genes: WP_012550981.1 or WP_012551790.1 or WP_085941790.1

108. Ribonucleoside-diphosphate reductase (GDP), EC 1.17.4.1
   GDP + Reduced thioredoxin -> DGDP + H2O + Oxidized thioredoxin  (cytosol)
   Genes: WP_012549034.1 or WP_012549990.1 or WP_012550420.1 or (WP_012550363.1 and WP_012550364.1) or (WP_012549034.1 and WP_012550363.1 and WP_012550364.1) or (WP_012550363.1 and WP_012550364.1 and WP_012550420.1)

109. Deoxyguanylate kinase (dGMP:ATP), EC 2.7.4.8
   ATP + DGMP <-> ADP + DGDP  (cytosol)
   Genes: WP_012549085.1

110. Nucleoside-diphosphate kinase (ATP:dGDP), EC 2.7.4.6
   ATP + DGDP <-> ADP + DGTP  (cytosol)
   Genes: WP_012549530.1 or WP_012549604.1

111. Nucleoside triphosphate pyrophosphorylase (dgtp), EC 3.6.1.19
   DGTP + H2O -> DGMP + H+ + Diphosphate  (cytosol)
   Genes: WP_012550988.1 or WP_012551091.1

112. 5'-nucleotidase (dGMP), EC 3.1.3.89
   DGMP + H2O -> Deoxyguanosine + Phosphate  (cytosol)
   Genes: WP_012550981.1 or WP_012551790.1 or WP_085941790.1

113. Nucleoside triphosphate tripolyhydrolase, EC 3.1.5.1
   DGTP + H2O -> Deoxyguanosine + Inorganic triphosphate  (cytosol)
   Genes: WP_012549845.1

114. Ribonucleoside-diphosphate reductase (UDP), EC 1.17.4.1
   Reduced thioredoxin + UDP -> DUDP + H2O + Oxidized thioredoxin  (cytosol)
   Genes: WP_012549034.1 or WP_012549990.1 or WP_012550420.1 or (WP_012550363.1 and WP_012550364.1) or (WP_012549034.1 and WP_012550363.1 and WP_012550364.1) or (WP_012550363.1 and WP_012550364.1 and WP_012550420.1)

115. Ribonucleoside triphosphate reductase  ATP, EC 1.17.4.2
   ATP + Reduced thioredoxin -> DATP + H2O + Oxidized thioredoxin  (cytosol)
   Genes: WP_012552079.1

116. Ribonucleoside-triphosphate reductase (ATP) (flavodoxin)
   ATP + Flavodoxin (reduced) - obsolete -> DATP + H2O + Flavodoxin (oxidized) - obsolete  (cytosol)
   Genes: (WP_012549370.1 and WP_012552079.1) or (WP_012549622.1 and WP_012552079.1) or (WP_012549370.1 and WP_012550717.1 and WP_012552078.1 and WP_012552079.1) or (WP_012549622.1 and WP_012550717.1 and WP_012552078.1 and WP_012552079.1)

117. Ribonucleoside-triphosphate reductase (ATP) (flavodoxin)
   ATP + 2 Flavodoxin reduced + 2 H+ -> DATP + 2 Flavodoxin semi oxidized + H2O  (cytosol)
   Genes: (WP_012549370.1 and WP_012552079.1) or (WP_012549622.1 and WP_012552079.1) or (WP_012549370.1 and WP_012550717.1 and WP_012552078.1 and WP_012552079.1) or (WP_012549622.1 and WP_012550717.1 and WP_012552078.1 and WP_012552079.1)

118. Ribonucleoside triphosphate reductase  GTP, EC 1.17.4.2
   GTP + Reduced thioredoxin -> DGTP + H2O + Oxidized thioredoxin  (cytosol)
   Genes: WP_012552079.1

119. Ribonucleoside-triphosphate reductase (GTP) (flavodoxin)
   GTP + Flavodoxin (reduced) - obsolete -> DGTP + H2O + Flavodoxin (oxidized) - obsolete  (cytosol)
   Genes: (WP_012549370.1 and WP_012552079.1) or (WP_012549622.1 and WP_012552079.1) or (WP_012549370.1 and WP_012550717.1 and WP_012552078.1 and WP_012552079.1) or (WP_012549622.1 and WP_012550717.1 and WP_012552078.1 and WP_012552079.1)

120. Ribonucleoside-triphosphate reductase (GTP) (flavodoxin)
   2 Flavodoxin reduced + GTP + 2 H+ -> DGTP + 2 Flavodoxin semi oxidized + H2O  (cytosol)
   Genes: (WP_012549370.1 and WP_012552079.1) or (WP_012549622.1 and WP_012552079.1) or (WP_012549370.1 and WP_012550717.1 and WP_012552078.1 and WP_012552079.1) or (WP_012549622.1 and WP_012550717.1 and WP_012552078.1 and WP_012552079.1)

Subsystem: Nucleotide Salvage Pathway